One subsystem of ccme_p (ZOROLOLO/Chroococcidiopsis_GEM), a genome-scale metabolic model of an organism or community that the file does not name: 10 reactions and 3 genes.

- 7 Isopentenyldiphosphate + trans,trans,cis-Geranylgeranyl diphosphate → 7 PPi + 7 H+ + Bactoprenyl diphosphate in the cytosol. (2E,6E)-farnesyl-diphosphate:isopentenyl-diphosphate cistransferase (adding 8 isopentenyl units) (EC 2.5.1.31), encoded by NZ_CP083761_1_2033.
- H2O + Bactoprenyl diphosphate → Phosphate + 2 H+ + Undecaprenylphosphate in the cytosol. Undecaprenyl-diphosphate phosphohydrolase (EC 3.6.1.27), encoded by NZ_CP083761_1_3113 or NZ_CP083761_1_4858.
- Farnesyldiphosphate + 8 Isopentenyldiphosphate → 8 PPi + 8 H+ + Bactoprenyl diphosphate in the cytosol. Undecaprenyl diphosphate synthase (EC 2.5.1.31), encoded by NZ_CP083761_1_2033. KEGG R06447; MetaNetX MNXR110252.
- H+ + Isopentenyldiphosphate + trans,trans,cis-Geranylgeranyl diphosphate → PPi + ditrans,dicis-Pentaprenyl diphosphate in the cytosol. trans,trans,cis-geranylgeranyl-diphosphate:isopentenyl-diphosphate (EC 2.5.1.31), encoded by NZ_CP083761_1_2033.
- Isopentenyldiphosphate + ditrans,dicis-Pentaprenyl diphosphate → PPi + H+ + ditrans,tricis-Hexaprenyl diphosphate in the cytosol. ditrans,dicis-pentaprenyl-diphosphate:isopentenyl-diphosphate (EC 2.5.1.31), encoded by NZ_CP083761_1_2033.
- Isopentenyldiphosphate + ditrans,tricis-Hexaprenyl diphosphate → PPi + H+ + ditrans,tetracis-Heptaprenyl diphosphate in the cytosol. ditrans,tricis-hexaprenyl-diphosphate:isopentenyl-diphosphate (EC 2.5.1.31), encoded by NZ_CP083761_1_2033.
- Isopentenyldiphosphate + ditrans,tetracis-Heptaprenyl diphosphate → PPi + H+ + ditrans,pentacis-Octaprenyl diphosphate in the cytosol. ditrans,tetracis-heptaprenyl-diphosphate:isopentenyl-diphosphate (EC 2.5.1.31), encoded by NZ_CP083761_1_2033.
- Isopentenyldiphosphate + ditrans,pentacis-Octaprenyl diphosphate → PPi + H+ + ditrans,hexacis-Nonaprenyl diphosphate in the cytosol. ditrans,pentacis-octaprenyl-diphosphate:isopentenyl-diphosphate (EC 2.5.1.31), encoded by NZ_CP083761_1_2033.
- Isopentenyldiphosphate + ditrans,hexacis-Nonaprenyl diphosphate → PPi + 3 H+ + all trans Decaprenyl diphosphate in the cytosol. ditrans,hexacis-nonaprenyl-diphosphate:isopentenyl-diphosphate (EC 2.5.1.31), encoded by NZ_CP083761_1_2033.
- Isopentenyldiphosphate + all trans Decaprenyl diphosphate → PPi + H+ + Bactoprenyl diphosphate in the cytosol. Di-trans-poly-cis-decaprenylcistransferase (EC 2.5.1.31), encoded by NZ_CP083761_1_2033.

Subsystem: di-trans,poly-cis-undecaprenyl phosphate biosynthesis